Histidine metabolism in Escherichia coli KTE170
Subsystem of AGORA2 Escherichia coli KTE170, a genome-scale metabolic model of Escherichia coli KTE170, version 2.01. It holds 17 reactions and 20 genes.

1. ATP phosphoribosyltransferase (ATPPRT), EC 2.4.2.17
   ATP + 5-Phospho-alpha-D-ribose 1-diphosphate -> Diphosphate + 1-(5-Phosphoribosyl)-ATP  (cytosol)
   Genes: 1182737.3.2940_1.peg

2. phosphoribosyl-ATP pyrophosphatase (PRATPP), EC 3.6.1.31
   H2O + 1-(5-Phosphoribosyl)-ATP -> H+ + Diphosphate + 1-(5-Phosphoribosyl)-AMP  (cytosol)
   Genes: 1182737.3.2947_5_4.peg

3. phosphoribosyl-AMP cyclohydrolase (PRAMPC), EC 3.5.4.19
   H2O + 1-(5-Phosphoribosyl)-AMP -> 1-(5-Phosphoribosyl)-5-[(5-phosphoribosylamino)methylideneamino]imidazole-4-carboxamide  (cytosol)
   Genes: 1182737.3.2947_5_4.peg

4. 1-(5-phosphoribosyl)-5-[(5-phosphoribosylamino)methylideneamino)imidazole-4-carboxamide isomerase (PRMICI), EC 5.3.1.16
   1-(5-Phosphoribosyl)-5-[(5-phosphoribosylamino)methylideneamino]imidazole-4-carboxamide <-> 5-[(5-phospho-1-deoxyribulos-1-ylamino)methylideneamino]-1-(5-phosphoribosyl)imidazole-4-carboxamide  (cytosol)
   Genes: 1182737.3.2945_6.peg

5. Imidazole-glycerol-3-phosphate synthase (IG3PS), EC 2.4.2.-
   L-glutamine + 5-[(5-phospho-1-deoxyribulos-1-ylamino)methylideneamino]-1-(5-phosphoribosyl)imidazole-4-carboxamide -> 5-Amino-1-(5-Phospho-D-ribosyl)imidazole-4-carboxamide + D-erythro-1-(Imidazol-4-yl)glycerol 3-phosphate + L-glutamate + H+  (cytosol)
   Genes: 1182737.3.2944_7.peg

6. imidazoleglycerol-phosphate dehydratase (IGPDH), EC 4.2.1.19
   D-erythro-1-(Imidazol-4-yl)glycerol 3-phosphate -> H2O + 3-(Imidazol-4-yl)-2-oxopropyl phosphate  (cytosol)
   Genes: 1182737.3.2943_11_8.peg

7. Histidinol-phosphate aminotransferase (EC 2.6.1.9) (HSTPTr)
   2-Oxoglutarate + L-Histidinol phosphate <-> L-glutamate + 3-(Imidazol-4-yl)-2-oxopropyl phosphate  (cytosol)
   Genes: 1182737.3.2942_9.peg

8. formimidoylglutamase (FGLU), EC 3.5.3.8
   N-Formimidoyl-L-glutamate + H2O + H+ -> Formamide + L-glutamate  (cytosol)
   Genes: A31O_RS00585

9. histidinol-phosphatase (HISTP), EC 3.1.3.15
   H2O + L-Histidinol phosphate -> L-Histidinol + phosphate  (cytosol)
   Genes: 1182737.3.2943_11_8.peg

10. histidinol dehydrogenase (HISTD), EC 1.1.1.23
   H2O + L-Histidinol + 2 NAD+ -> 3 H+ + L-histidine + 2 NADH  (cytosol)
   Genes: 1182737.3.2941_15.peg

11. Histidase (HISD), EC 4.3.1.3
   L-histidine -> Ammonium + Urocanate  (cytosol)
   Genes: WP_001316209.1 or A31O_RS0125505

12. Histidine Decarboxylase (HISDC), EC 4.1.1.22, 4.1.1.28
   H+ + L-histidine -> CO2 + Histamine  (cytosol)
   Genes: WP_016238970.1 or A31O_RS00835

13. L-histidinol:NAD+ oxidoreductase (HISTDOX)
   L-Histidinol + NAD+ <-> H+ + L-Histidinal + NADH  (cytosol)
   Genes: (WP_001296211.1 or A31O_RS10905) or (A31O_RS10905 or WP_001296211.1)

14. L-histidinal:NAD+ oxidoreductase (HISTLOX)
   H2O + L-Histidinal + NAD+ -> 2 H+ + L-histidine + NADH  (cytosol)
   Genes: (WP_001296211.1 or A31O_RS10905) or (A31O_RS10905 or WP_001296211.1)

15. Imidazole Acetaldeyde Dehydrogenase (IMACTD), EC 1.2.1.3
   H2O + imidazole-4-acetaldehyde + NAD+ -> 2 H+ + imidazol-4-ylacetate + NADH  (cytosol)
   Genes: WP_016239012.1 or WP_001309845.1 or WP_001075682.1 or WP_000153502.1

16. iad[c] amidohydrolase (INHINDH), EC 3.5.1.4
   H2O + Indole-3-acetamide -> indole-3-acetate + Ammonium  (cytosol)
   Genes: A31O_RS20830

17. N-Formyl-L-aspartate amidohydrolase (NFASPAH)
   H2O + N-Formyl-L-aspartate <-> L-aspartate + Formate  (cytosol)
   Genes: A31O_RS12645

Genes: 1182737.3.2940_1.peg, A31O_RS00585, WP_001316209.1, A31O_RS0125505, WP_016238970.1, A31O_RS00835, 1182737.3.2941_15.peg, WP_001296211.1, A31O_RS10905, 1182737.3.2943_11_8.peg, 1182737.3.2942_9.peg, 1182737.3.2944_7.peg, WP_016239012.1, WP_001309845.1, WP_001075682.1, WP_000153502.1, A31O_RS20830, A31O_RS12645, 1182737.3.2947_5_4.peg, 1182737.3.2945_6.peg